output_orthofinder_from_UTI89 (PaulineGHG/aucomana): methylerythritol phosphate pathway II
Organism: an organism or community that the file does not name
9 reactions and 9 genes.

1. 2-C-methyl-D-erythritol 4-phosphate cytidylyltransferase
   H+ + 2-C-methyl-D-erythritol 4-phosphate + CTP → 4-(cytidine 5'-diphospho)-2-C-methyl-D-erythritol + diphosphate  (cytosol)
   Genes: LF82_1127

2. 4-diphosphocytidyl-2C-methyl-D-erythritol kinase
   4-(cytidine 5'-diphospho)-2-C-methyl-D-erythritol + ATP → H+ + 2-phospho-4-(cytidine 5'-diphospho)-2-C-methyl-D-erythritol + ADP  (cytosol)
   Genes: LF82_1128

3. 2-C-methyl-D-erythritol 2,4-cyclodiphosphate synthase
   2-phospho-4-(cytidine 5'-diphospho)-2-C-methyl-D-erythritol → 2-C-methyl-D-erythritol-2,4-cyclodiphosphate + CMP  (cytosol)
   Genes: LF82_1129

4. 1-hydroxy-2-methyl-2-(E)-butenyl 4-diphosphate synthase
   2-C-methyl-D-erythritol-2,4-cyclodiphosphate + 2 a reduced ferredoxin [iron-sulfur] cluster + H+ → (E)-4-hydroxy-3-methylbut-2-en-1-yl diphosphate + 2 an oxidized ferredoxin [iron-sulfur] cluster + H2O  (cytosol)
   Genes: LF82_1130

5. IspH protein
   (E)-4-hydroxy-3-methylbut-2-en-1-yl diphosphate + 2 a reduced ferredoxin [iron-sulfur] cluster + 2 H+ → isopentenyl diphosphate + 2 an oxidized ferredoxin [iron-sulfur] cluster + H2O  (cytosol)
   Genes: (LF82_1968) or (LF82_1131)

6. isopentenyl-diphosphate delta-isomerase
   isopentenyl diphosphate ⇌ prenyl diphosphate  (cytosol)
   Genes: LF82_1088

7. IspH protein
   (E)-4-hydroxy-3-methylbut-2-en-1-yl diphosphate + 2 a reduced ferredoxin [iron-sulfur] cluster + 2 H+ → prenyl diphosphate + 2 an oxidized ferredoxin [iron-sulfur] cluster + H2O  (cytosol)
   Genes: (LF82_1968) or (LF82_1131)

8. 1-deoxy-D-xylulose-5-phosphate reductoisomerase
   2-C-methyl-D-erythritol 4-phosphate + NADP+ ⇌ 1-deoxy-D-xylulose 5-phosphate + NADPH + H+  (cytosol)
   Genes: LF82_0535

9. 1-deoxyxylulose-5-phosphate synthase
   H+ + pyruvate + D-glyceraldehyde 3-phosphate → 1-deoxy-D-xylulose 5-phosphate + CO2  (cytosol)
   Genes: LF82_0536

Genes: LF82_1128, LF82_1127, LF82_0535, LF82_0536, LF82_1088, LF82_1968, LF82_1131, LF82_1129, LF82_1130